Growth in Saccharomyces cerevisiae S288C
Subsystem of The Consensus Genome-Scale Metabolic Model of Yeast (hongzhonglu/digital_cell_course), a genome-scale metabolic model of Saccharomyces cerevisiae S288C. It holds 9 reactions.

reaction | equation | compartment | EC | gene rule | PMID
r_2108: lipid pseudoreaction - merge | lipid backbone + lipid chain → lipid | cytoplasm | - | - | 18687109
r_4041: biomass pseudoreaction | 55.3 ATP + 55.3 H2O + lipid + protein + carbohydrate + RNA + DNA + cofactor + ion → 55.3 ADP + biomass + 55.3 H+ + 55.3 phosphate | cytoplasm | - | - | -
r_4046: non-growth associated maintenance reaction | ATP + H2O → ADP + H+ + phosphate | cytoplasm | - | - | -
r_4047: protein pseudoreaction | 0.527012 Ala-tRNA(Ala) + 0.184592 Arg-tRNA(Arg) + 0.11682 Asn-tRNA(Asn) + 0.341731 Asp-tRNA(Asp) + 0.00758126 Cys-tRNA(Cys) + 0.12107 Gln-tRNA(Gln) + 0.34667 Glu-tRNA(Glu) + 0.333575 Gly-tRNA(Gly) + 0.0761572 His-tRNA(His) + 0.22135 Ile-tRNA(Ile) + 0.340467 Leu-tRNA(Leu) + 0.328751 Lys-tRNA(Lys) + 0.0582379 Met-tRNA(Met) + 0.153808 Phe-tRNA(Phe) + 0.189187 Pro-tRNA(Pro) + 0.212964 Ser-tRNA(Ser) + 0.219857 Thr-tRNA(Thr) + 0.0326224 Trp-tRNA(Trp) + 0.117165 Tyr-tRNA(Tyr) + 0.30394 Val-tRNA(Val) → 0.527012 tRNA(Ala) + 0.184592 tRNA(Arg) + 0.11682 tRNA(Asn) + 0.341731 tRNA(Asp) + 0.00758126 tRNA(Cys) + 0.12107 tRNA(Gln) + 0.34667 tRNA(Glu) + 0.333575 tRNA(Gly) + 0.0761572 tRNA(His) + 0.22135 tRNA(Ile) + 0.340467 tRNA(Leu) + 0.328751 tRNA(Lys) + 0.0582379 tRNA(Met) + 0.153808 tRNA(Phe) + 0.189187 tRNA(Pro) + 0.212964 tRNA(Ser) + 0.219857 tRNA(Thr) + 0.0326224 tRNA(Trp) + 0.117165 tRNA(Tyr) + 0.30394 tRNA(Val) + protein | cytoplasm | - | - | -
r_4048: carbohydrate pseudoreaction | 0.748515 (1->3)-beta-D-glucan [cell envelope] + 0.250092 (1->6)-beta-D-glucan [cell envelope] + 0.361415 glycogen [cytoplasm] + 0.71094 mannan [cytoplasm] + 0.138276 trehalose [cytoplasm] → carbohydrate [cytoplasm] | several | - | - | -
r_4049: RNA pseudoreaction | 0.0445348 AMP + 0.0432762 CMP + 0.0445348 GMP + 0.0579921 UMP → RNA | cytoplasm | - | - | -
r_4050: DNA pseudoreaction | 0.0036 dAMP + 0.0024 dCMP + 0.0024 dGMP + 0.0036 dTMP → DNA | cytoplasm | - | - | -
r_4598: cofactor pseudoreaction | 0.00019 coenzyme A + 1e-05 FAD + 0.00265 NAD + 0.00015 NADH + 0.00057 NADP(+) + 0.0027 NADPH + 0.00099 riboflavin + 1.2e-06 TDP + 6.34e-05 THF + 1e-06 heme a → cofactor | cytoplasm | - | - | -
r_4599: ion pseudoreaction | 3.04e-05 iron(2+) + 0.00363 potassium + 0.00397 sodium + 0.02 sulphate + 0.00129 chloride + 0.00273 Mn(2+) + 0.000748 Zn(2+) + 0.000217 Ca(2+) + 0.00124254 Mg(2+) + 0.000659 Cu2(+) → ion | cytoplasm | - | - | -